AGORA2 Escherichia coli 3 2303: Nucleotide sugar metabolism
Organism: Escherichia coli 3 2303
6 reactions and 9 genes.

1. GTP:alpha-D-glucose-1-phosphate guanylyltransferase
   D-Glucose 1-phosphate + GTP + H+ -> GDP-glucose + Diphosphate  (cytosol)
   Genes: WP_000011603.1 or EC32303_RS16440

2. CDP-3,6-dideoxy-D-glucose 2-epimerase
   CDP-3,6-dideoxy-D-glucose <-> CDP-3,6-dideoxy-D-mannose  (cytosol)
   Genes: EC32303_RS03910 or WP_001340422.1

3. ADP:glucose-1-phosphate adenylyltransferase
   ADP + D-Glucose 1-phosphate + H+ <-> ADP alpha-D-glucoside(2-) + phosphate  (cytosol)
   Genes: WP_001090386.1

4. Glucose-1-Phosphate Thymidylyltransferase, EC 2.7.7.24
   dTTP + D-Glucose 1-phosphate + H+ -> dTDP-glucose(2-) + Diphosphate  (cytosol)
   Genes: EC32303_RS02510 or EC32303_RS19350

5. DTDPglucose 4, 6-Dehydratase, EC 4.2.1.46
   dTDP-glucose(2-) -> dTDP-4-dehydro-6-deoxy-alpha-D-glucose(2-) + H2O  (cytosol)

6. ATP:D-ribose-5-phosphate 1-phosphotransferase
   ATP + alpha-D-Ribose 5-phosphate <-> ADP + H+ + D-Ribose 1,5-bisphosphate  (cytosol)
   Genes: EC32303_RS06860 or WP_000068077.1